LPlantarum (Anna-cell/mimeco): dipicolinate biosynthesis
Organism: an organism or community that the file does not name
3 reactions and 3 genes.

1. ATP:L-aspartate 4-phosphotransferase (rxn00337_c0), EC 2.7.2.4
   ATP + L-Aspartate <=> ADP + 4-Phospho-L-aspartate  (cytosol)
   Genes: WP_003641214.1

2. L-Aspartate-4-semialdehyde:NADP+ oxidoreductase (phosphorylating) (rxn01643_c0), EC 1.2.1.11
   Phosphate + NADP + L-Aspartate4-semialdehyde <=> H+ + NADPH + 4-Phospho-L-aspartate  (cytosol)
   Genes: WP_003642703.1

3. L-Aspartate-4-semialdehyde hydro-lyase (adding pyruvate and cyclizing) (rxn01644_c0), EC 4.3.3.7, 4.2.1.52
   Pyruvate + L-Aspartate4-semialdehyde => H2O + H+ + (2S,4S)-4-Hydroxy-2,3,4,5-tetrahydrodipicolinate  (cytosol)
   Genes: WP_003640801.1

Genes: WP_003641214.1, WP_003642703.1, WP_003640801.1